Oxidative Phosphorylation in an organism or community that the file does not name
Subsystem of lane122s000606_bin.3.o (franciscozorrilla/soil_auxo), a genome-scale metabolic model of an organism or community that the file does not name. It holds 26 reactions and 24 genes.
The model file names no subsystems; reactions are grouped by the subsystem or pathway that their identifiers have in BiGG, VMH, KEGG or MetaCyc, so a group may be only a fragment of its pathway.

1. ATP synthase (four protons for one ATP) (periplasm) (ATPS4rpp), EC 3.6.3.14
   ADP [cytosol] + 4 H+ [periplasm] + Phosphate [cytosol] <-> ATP [cytosol] + H2O [cytosol] + 3 H+ [cytosol]
   Genes: k141_700966_flag_1_multi_1_9880_len_7922_8 or (k141_700966_flag_1_multi_1_9880_len_7922_8 and k141_700966_flag_1_multi_1_9880_len_7922_9)

2. Calcium transport via ABC system (CA2abc), EC 3.6.3.8
   ATP [cytosol] + Calcium [extracellular space] + H2O [cytosol] -> ADP [cytosol] + Calcium [cytosol] + H+ [cytosol] + Phosphate [cytosol]
   Genes: k141_501732_flag_1_multi_2_0000_len_2236_1

3. Glycerol-3-phosphate dehydrogenase (ubiquinone-8) (G3PD5)
   Glycerol 3-phosphate + Ubiquinone-8 -> Dihydroxyacetone phosphate + Ubiquinol-8  (cytosol)
   Genes: k141_369511_flag_1_multi_1_0000_len_1546_2

4. Glycerol-3-phosphate dehydrogenase (demethylmenaquinone-8) (G3PD7), EC 1.1.99.5
   2-Demethylmenaquinone 8 + Glycerol 3-phosphate -> 2-Demethylmenaquinol 8 + Dihydroxyacetone phosphate  (cytosol)
   Genes: k141_369511_flag_1_multi_1_0000_len_1546_2

5. Glucose dehydrogenase (ubiquinone-8 as acceptor) (periplasm) (GLCDpp)
   D-Glucose [periplasm] + H2O [periplasm] + Ubiquinone-8 [cytosol] -> D-Gluconate [periplasm] + H+ [periplasm] + Ubiquinol-8 [cytosol]
   Genes: k141_282837_flag_1_multi_4_0000_len_7919_3 or k141_530657_flag_1_multi_3_0000_len_8899_7

6. L-Lactate dehydrogenase (ubiquinone) (L_LACD2), EC 1.1.2.3
   L-Lactate + Ubiquinone-8 -> Pyruvate + Ubiquinol-8  (cytosol)
   Genes: k141_627639_flag_1_multi_2_0000_len_4506_3

7. NADH dehydrogenase (ubiquinone-8 & 3 protons) (periplasm) (NADH16pp), EC 1.6.5.3
   4 H+ [cytosol] + NADH [cytosol] + Ubiquinone-8 [cytosol] -> 3 H+ [periplasm] + NAD+ [cytosol] + Ubiquinol-8 [cytosol]
   Genes: (k141_354067_flag_1_multi_1_0000_len_1545_1 and k141_362517_flag_0_multi_1_9960_len_3145_6) or (k141_354067_flag_1_multi_1_0000_len_1545_1 and k141_362517_flag_0_multi_1_9960_len_3145_6 and k141_541452_flag_1_multi_1_0000_len_2381_4)

8. NADH dehydrogenase (demethylmenaquinone-8 & 3 protons) (periplasm) (NADH18pp), EC 1.6.5.3
   2-Demethylmenaquinone 8 [cytosol] + 4 H+ [cytosol] + NADH [cytosol] -> 2-Demethylmenaquinol 8 [cytosol] + 3 H+ [periplasm] + NAD+ [cytosol]
   Genes: (k141_354067_flag_1_multi_1_0000_len_1545_1 and k141_362517_flag_0_multi_1_9960_len_3145_6) or (k141_354067_flag_1_multi_1_0000_len_1545_1 and k141_362517_flag_0_multi_1_9960_len_3145_6 and k141_541452_flag_1_multi_1_0000_len_2381_4)

9. NADH dehydrogenase (ubiquinone-8 ) (NADH5)
   H+ + NADH + Ubiquinone-8 -> NAD+ + Ubiquinol-8  (cytosol)
   Genes: k141_91354_flag_1_multi_3_0000_len_3507_5

10. NADH dehydrogenase (demethylmenaquinone-8 & 0 protons) (NADH9)
   2-Demethylmenaquinone 8 + H+ + NADH -> 2-Demethylmenaquinol 8 + NAD+  (cytosol)
   Genes: k141_91354_flag_1_multi_3_0000_len_3507_5

11. NAD transhydrogenase (NADTRHD), EC 1.6.1.1, 1.6.1.2, 1.6.1.3
   NAD+ + NADPH -> NADH + NADP+  (cytosol)
   Genes: k141_159815_flag_1_multi_3_0000_len_1595_3 or k141_326890_flag_1_multi_1_0000_len_1951_3 or (k141_159815_flag_1_multi_3_0000_len_1595_3 and k141_326890_flag_1_multi_1_0000_len_1951_3)

12. Nitrite Reductase (NADH) (NTRIR2x), EC 1.7.1.15, 1.7.1.4
   5 H+ + 3 NADH + Nitrite -> 2 H2O + 3 NAD+ + Ammonium  (cytosol)
   Genes: k141_247315_flag_1_multi_1_0000_len_2129_3

13. Polyphosphate kinase (PPK)
   ATP + Phosphate -> ADP + Diphosphate  (cytosol)
   Genes: k141_299839_flag_1_multi_3_0000_len_2016_2

14. Polyphosphate kinase (PPK2)
   ATP + Diphosphate -> ADP + Inorganic triphosphate  (cytosol)
   Genes: k141_299839_flag_1_multi_3_0000_len_2016_2

15. Quinol monooxygenase (Ubiquinol-8) (QMO2)
   2 O2 + Ubiquinol-8 -> 2 H+ + 2 Superoxide anion + Ubiquinone-8  (cytosol)

16. Succinate dehydrogenase (irreversible) (SUCDi)
   Ubiquinone-8 + Succinate -> Fumarate + Ubiquinol-8  (cytosol)
   Genes: k141_383810_flag_1_multi_3_0000_len_5350_3

17. Tetrathionate Dehydrogenase ubiquinone 8  periplasm (TETDHpp3)
   Ubiquinol-8 [cytosol] + Tetrathionate [periplasm] -> 2 H+ [periplasm] + Ubiquinone-8 [cytosol] + 2 Thiosulfate [periplasm]

18. NAD(P) transhydrogenase (periplasm) (THD2pp), EC 1.6.1.1
   2 H+ [periplasm] + NADH [cytosol] + NADP+ [cytosol] -> 2 H+ [cytosol] + NAD+ [cytosol] + NADPH [cytosol]
   Genes: k141_159815_flag_1_multi_3_0000_len_1595_3 or k141_326890_flag_1_multi_1_0000_len_1951_3 or (k141_159815_flag_1_multi_3_0000_len_1595_3 and k141_326890_flag_1_multi_1_0000_len_1951_3)

19. Thioredoxin reductase (NADPH) (TRDR), EC 1.6.4.5, 1.8.1.9
   H+ + NADPH + Oxidized thioredoxin -> NADP+ + Reduced thioredoxin  (cytosol)
   Genes: k141_304144_flag_1_multi_4_0000_len_6323_7 or k141_533691_flag_1_multi_2_9958_len_3732_4 or k141_57443_flag_1_multi_3_0000_len_5365_5 or k141_593569_flag_1_multi_1_0000_len_1800_3 or k141_61145_flag_1_multi_2_0000_len_8652_6

20. Cytochrome oxidase bd (menaquinol-8: 2 protons) (periplasm) (CYTBD2pp)
   2 H+ [cytosol] + Menaquinol 8 [cytosol] + 0.5 O2 [cytosol] -> H2O [cytosol] + 2 H+ [periplasm] + Menaquinone 8 [cytosol]
   Genes: k141_232598_flag_1_multi_1_9786_len_3740_2

21. Formate Dehydrogenase (menaquinone-8) (periplasm) (FDH5pp_1), EC 1.2.2.1
   Formate [periplasm] + 2 H+ [cytosol] + Menaquinone 8 [cytosol] -> CO2 [cytosol] + H+ [periplasm] + Menaquinol 8 [cytosol]

22. Glycerol-3-phosphate dehydrogenase (menaquinone-8) (G3PD6)
   Glycerol 3-phosphate + Menaquinone 8 -> Dihydroxyacetone phosphate + Menaquinol 8  (cytosol)
   Genes: k141_369511_flag_1_multi_1_0000_len_1546_2

23. L-Lactate dehydrogenase (menaquinone) (L_LACD3), EC 1.1.2.3
   L-Lactate + Menaquinone 8 -> Menaquinol 8 + Pyruvate  (cytosol)
   Genes: k141_627639_flag_1_multi_2_0000_len_4506_3

24. NADH dehydrogenase (menaquinone-8 & 0 protons) (NADH10)
   H+ + Menaquinone 8 + NADH -> Menaquinol 8 + NAD+  (cytosol)
   Genes: k141_91354_flag_1_multi_3_0000_len_3507_5

25. NADH dehydrogenase (menaquinone-8 & 3 protons) (periplasm) (NADH17pp), EC 1.6.5.3
   4 H+ [cytosol] + Menaquinone 8 [cytosol] + NADH [cytosol] -> 3 H+ [periplasm] + Menaquinol 8 [cytosol] + NAD+ [cytosol]
   Genes: (k141_354067_flag_1_multi_1_0000_len_1545_1 and k141_362517_flag_0_multi_1_9960_len_3145_6) or (k141_354067_flag_1_multi_1_0000_len_1545_1 and k141_362517_flag_0_multi_1_9960_len_3145_6 and k141_541452_flag_1_multi_1_0000_len_2381_4)

26. NADPH Quinone Reductase (Menaquinone-8) (NADPHQR3)
   H+ + Menaquinone 8 + NADPH -> Menaquinol 8 + NADP+  (cytosol)
   Genes: k141_640341_flag_1_multi_2_0828_len_2507_1 and k141_80714_flag_1_multi_2_0000_len_5715_1